Glycine, serine, alanine, and threonine metabolism in Campylobacter jejuni jejuni M1
Subsystem of AGORA 1.03 Campylobacter jejuni jejuni M1, a genome-scale metabolic model of Campylobacter jejuni jejuni M1. It holds 12 reactions and 12 genes.

1. L-2-amino-3-oxobutanoate decarboxylation (spontaneous), EC 1.1.1.381
   L-2-amino-3-oxobutanoic acid + H+ -> ammonioacetone + CO2  (cytosol)

2. aspartate kinase, irreversible
   L-aspartate(1-) + ATP -> 4-Phospho-L-aspartate + ADP  (cytosol)
   Genes: 645464.7.peg.552 or 645464.7.peg.84

3. aspartate-semialdehyde dehydrogenase, EC 1.2.1.11
   L-Aspartate 4-semialdehyde + NADP+ + phosphate <-> 4-Phospho-L-aspartate + H+ + NADPH  (cytosol)
   Genes: 645464.7.peg.983

4. homoserine dehydrogenase (NADH)
   L-homoserine + NAD+ <-> L-Aspartate 4-semialdehyde + H+ + NADH  (cytosol)
   Genes: 645464.7.peg.151

5. homoserine dehydrogenase (NADPH), EC 1.1.1.3
   L-homoserine + NADP+ <-> L-Aspartate 4-semialdehyde + H+ + NADPH  (cytosol)
   Genes: 645464.7.peg.151

6. homoserine kinase, EC 2.7.1.39
   ATP + L-homoserine -> ADP + H+ + O-phosphonato-L-homoserine(2-)  (cytosol)
   Genes: 645464.7.peg.1067 or 645464.7.peg.131

7. Threonine Synthase, EC 4.2.3.1
   H2O + O-phosphonato-L-homoserine(2-) -> phosphate + L-threonine  (cytosol)
   Genes: 645464.7.peg.782

8. L-Threonine Deaminase, EC 4.3.1.19
   L-threonine -> 2-Oxobutanoate + Ammonium  (cytosol)
   Genes: 645464.7.peg.794

9. 3-Phospho-D-glycerateNAD+ 2-oxidoreductase
   3-Phospho-D-glycerate + NAD+ <-> 3-phosphonatooxypyruvate(3-) + H+ + NADH  (cytosol)
   Genes: 645464.7.peg.849

10. Phosphoserine Transaminase, EC 2.6.1.52
   3-phosphonatooxypyruvate(3-) + L-glutamate(1-) -> 2-Oxoglutarate + O-Phospho-L-serine  (cytosol)
   Genes: 645464.7.peg.307

11. Phosphoserine Phosphatase (L-Serine), EC 3.1.3.3
   H2O + O-Phospho-L-serine -> phosphate + L-serine  (cytosol)
   Genes: 645464.7.peg.265

12. Glycine Hydroxymethyltransferase, Reversible, EC 2.1.2.1
   L-serine + 5,6,7,8-Tetrahydrofolate <-> Glycine + H2O + 5,10-Methylenetetrahydrofolate  (cytosol)
   Genes: 645464.7.peg.382